One subsystem of 100886.0 (lanl/friendlyNets), a genome-scale metabolic model of Catenibacterium mitsuokai: 3 reactions and 2 genes.
The model file names no subsystems; reactions are grouped by the subsystem or pathway that their identifiers have in BiGG, VMH, KEGG or MetaCyc, so a group may be only a fragment of its pathway.

reaction | equation | compartment | EC | gene rule | PMID
Sedoheptulose 1,7-bisphosphate D-glyceraldehyde-3-phosphate-lyase | Sedoheptulose 1,7-bisphosphate <=> D-Erythrose4-phosphate + Glycerone-phosphate | cytosol | 4.1.2.-, 4.1.2.13 | fba [WP_006507099.1] | -
D-Fructose 6-phosphate:D-glyceraldehyde-3-phosphate glycolaldehyde transferase | D-fructose-6-phosphate + Glyceraldehyde3-phosphate <=> D-Xylulose5-phosphate + D-Erythrose4-phosphate | cytosol | 2.2.1.1 | tkt [WP_040390131.1] or tkt [WP_006506891.1] | -
D-fructose-6-phosphate D-erythrose-4-phosphate-lyase (adding phosphate, acetyl-phosphate-forming) | 6-O-phosphonato-beta-D-fructofuranose + Phosphate => H2O + Acetylphosphate + D-Erythrose4-phosphate | cytosol | 4.1.2.22 | - | -

Subsystem: Carbon fixation in photosynthetic organisms